# Chloroalkane and chloroalkene degradation - Corynebacterium diphtheriae 241
KEGG pathway cdp00625
Organism: Corynebacterium diphtheriae 241 (Prokaryotes > Bacteria > Actinomycetota > Corynebacterium)
Derived from the reference map by orthology, which does not show that the pathway is active here.
Class: Metabolism > Xenobiotics biodegradation and metabolism

Reactions:
  trans-3-Chloro-2-propene-1-ol => trans-3-Chloroallyl aldehyde. trans-3-Chloro-2-propene-1-ol + NAD+ <=> trans-3-Chloroallyl aldehyde + NADH + H+ (R05233, EC 1.1.1.1). Catalysed by alcohol dehydrogenase, propanol-preferring: adhA (CD241_2007).
  cis-3-Chloro-2-propene-1-ol => cis-3-Chloroallyl aldehyde. cis-3-Chloro-2-propene-1-ol + NAD+ <=> cis-3-Chloroallyl aldehyde + NADH + H+ (R05234, EC 1.1.1.1). Catalysed by alcohol dehydrogenase, propanol-preferring: adhA.
